Cardiolipin Biosynthesis CL(18:1(9Z)/22:6(4Z,7Z,10Z,13Z,16Z,19Z)/16:0/20:4(5Z,8Z,11Z,14Z)) (SMP0293763)

Organism: Mus musculus
Category: Metabolite Pathway / Metabolic

Reactions among these elements:
1. Dihydroxyacetone phosphate + NADH => Glycerol 3-phosphate + NAD; enzyme: Glycerol-3-phosphate dehydrogenase [NAD(+)], cytoplasmic (Gpd1)
2. Oleoyl-CoA + Glycerol 3-phosphate => Coenzyme A + LysoPA(18:1(9Z)/0:0); enzyme: Glycerol-3-phosphate acyltransferase (Gpam), glycerol-3-phosphate acyltransferase
3. LysoPA(18:1(9Z)/0:0) + Docosahexaenoyl-CoA => PA(18:1(9Z)/22:6(4Z,7Z,10Z,13Z,16Z,19Z)) + Coenzyme A; enzyme: 1-Acyl-sn-glycerol-3-phosphate acyltransferase epsilon (Agpat5)
4. Cytidine triphosphate + PA(18:1(9Z)/22:6(4Z,7Z,10Z,13Z,16Z,19Z)) => Pyrophosphate + CDP-DG(18:1(9Z)/22:6(4Z,7Z,10Z,13Z,16Z,19Z)); enzyme: Phosphatidate cytidylyltransferase 2 (Cds2)
5. CDP-DG(18:1(9Z)/22:6(4Z,7Z,10Z,13Z,16Z,19Z)) + Glycerol 3-phosphate => PGP(18:1(9Z)/22:6(4Z,7Z,10Z,13Z,16Z,19Z)) + Cytidine monophosphate; enzyme: CDP-diacylglycerol--glycerol-3-phosphate 3-phosphatidyltransferase, mitochondrial (Pgs1)

Proteins:
Glycerol-3-phosphate dehydrogenase [NAD(+)], cytoplasmic (Gpd1, P13707); Glycerol-3-phosphate dehydrogenase [NAD(+)], cytoplasmic (Gpd1, Q5DTS5); 1-Acyl-sn-glycerol-3-phosphate acyltransferase epsilon (Agpat5, Q9D1E8); 1-acyl-sn-glycerol-3-phosphate acyltransferase epsilon (Agpat5, Q8CGN6); Phosphatidate cytidylyltransferase 2 (Cds2, Q99L43); Phosphatidate cytidylyltransferase 2 (Cds2, Q6NSU1); CDP-diacylglycerol--glycerol-3-phosphate 3-phosphatidyltransferase, mitochondrial (Pgs1, Q8BHF7); CDP-diacylglycerol--glycerol-3-phosphate 3-phosphatidyltransferase, mitochondrial (Pgs1, Q8R4R7); Phosphatidylglycerophosphatase and protein-tyrosine phosphatase 1 (Ptpmt1, Q66GT5); Phosphatidylglycerophosphatase and protein-tyrosine phosphatase 1 (Ptpmt1, Q9D622); Glycerol-3-phosphate acyltransferase; Cardiolipin synthase

Genes in the diagram:
Gpam, Crls1

Metabolites:
CDP-DG(16:0/20:4(5Z,8Z,11Z,14Z)); CDP-DG(18:1(9Z)/22:6(4Z,7Z,10Z,13Z,16Z,19Z)); Coenzyme A; Cytidine monophosphate; Cytidine triphosphate; Dihydroxyacetone phosphate; Docosahexaenoyl-CoA; Glycerol 3-phosphate; Hydrogen Ion; LysoPA(18:1(9Z)/0:0); NAD; NADH; Oleoyl-CoA; PA(18:1(9Z)/22:6(4Z,7Z,10Z,13Z,16Z,19Z)); PG(16:0/16:0); PGP(18:1(9Z)/22:6(4Z,7Z,10Z,13Z,16Z,19Z)); Phosphate; Pyrophosphate; Water

Summary:
Cardiolipin (CL) is an important component of the inner mitochondrial membrane where it constitutes about 20% of the total lipid composition. It is essential for the optimal function of numerous enzymes that are involved in mitochondrial energy metabolism (Wikipedia). Cardiolipin biosynthesis occurs mainly in the mitochondria, but there also exists an alternative synthesis route for CDP-diacylglycerol that takes place in the endoplasmic reticulum. This second route may supplement this pathway. All membrane-localized enzymes are coloured dark green in the image. First, dihydroxyacetone phosphate (or glycerone phosphate) from glycolysis is used by the cytosolic enzyme glycerol-3-phosphate dehydrogenase [NAD(+)] to synthesize sn-glycerol 3-phosphate. Second, the mitochondrial outer membrane enzyme glycerol-3-phosphate acyltransferase esterifies an acyl-group to the sn-1 position of sn-glycerol 3-phosphate to form 1-acyl-sn-glycerol 3-phosphate (lysophosphatidic acid or LPA). Third, the enzyme 1-acyl-sn-glycerol-3-phosphate acyltransferase converts LPA into phosphatidic acid (PA or 1,2-diacyl-sn-glycerol 3-phosphate) by esterifying an acyl-group to the sn-2 position of the glycerol backbone. PA is then transferred to the inner mitochondrial membrane to continue cardiolipin synthesis. Fourth, magnesium-dependent phosphatidate cytidylyltransferase catalyzes the conversion of PA into CDP-diacylglycerol. Fifth, CDP-diacylglycerol--glycerol-3-phosphate 3-phosphatidyltransferase synthesizes phosphatidylglycerophosphate (PGP). Sixth, phosphatidylglycerophosphatase and protein-tyrosine phosphatase dephosphorylates PGP to form phosphatidylglycerol (PG). Last, cardiolipin synthase catalyzes the synthesis of cardiolipin by transferring a phosphatidyl group from a second CDP-diacylglycerol to PG. It requires a divalent metal cation cofactor.

References:
PMID 3027100, PMID 3755721, PMID 3015943, PMID 1721057, PMID 16682971, PMID 16141072